One subsystem of AGORA2 Streptococcus agalactiae SA20 06, a genome-scale metabolic model of Streptococcus agalactiae SA20 06, version 2.01: 3 reactions and 1 gene.

1. a-galactosidase (melibiose), EC 3.2.1.22
   H2O + Melibiose => D-Galactose + D-glucose  (cytosol)
   Genes: Streptococcus_agalactiae_SA20_06.fna.RAST.CDS.446

2. a-galactosidase (stachyose), EC 3.2.1.22
   H2O + Stachyose <=> D-Galactose + Raffinose  (cytosol)
   Genes: Streptococcus_agalactiae_SA20_06.fna.RAST.CDS.446

3. Raffinose galactohydrolase, EC 3.2.1.22
   H2O + Raffinose => D-Galactose + Sucrose  (cytosol)
   Genes: Streptococcus_agalactiae_SA20_06.fna.RAST.CDS.446

Subsystem: Plant polysaccharide degradation